SRR9206367.asm1 (Gibbons-Lab/2021_microbiome_course_data): genome-scale metabolic model of an organism or community that the file does not name
File SRR9206367.asm1.xml.gz in the GitHub repository Gibbons-Lab/2021_microbiome_course_data.
Description: This model was built with CarveMe version 1.5.1

The model has 2009 reactions, 1245 metabolites and 520 genes. Metabolites by compartment: cytosol 823, periplasm 218, extracellular space 204.
The model file names no subsystems; reactions are grouped by the subsystem or pathway that their identifiers have in BiGG, VMH, KEGG or MetaCyc, so a group may be only a fragment of its pathway.

Subsystems (reactions, genes):
- Exchange and demand reactions: 197, 0
- Transport, Inner Membrane: 159, 48
- Transport: 107, 55
- Nucleotide Salvage Pathway: 103, 45
- Glycerophospholipid metabolism: 94, 12
- Alternate Carbon Metabolism: 92, 75
- Cofactor and Prosthetic Group Biosynthesis: 91, 77
- PHAs Metabolism: 72, 3
- Transport, Outer Membrane Porin: 69, 2
- Inorganic Ion Transport and Metabolism: 50, 35
- Nucleotide Metabolism: 46, 18
- Cell Envelope Biosynthesis: 45, 28
- Transport, extracellular: 34, 20
- Amino Acid Metabolism: 30, 20
- Glycolysis / Gluconeogenesis: 29, 36
- Purine and Pyrimidine Biosynthesis: 28, 28
- Reactions with no subsystem: 27, 21
- Arginine and proline metabolism: 26, 21
- Transport, Outer Membrane: 23, 7
- Methionine Metabolism: 23, 12
- Oxidative Phosphorylation: 23, 26
- Histidine metabolism: 21, 15
- Pyruvate metabolism: 20, 24
- Valine, leucine, and isoleucine metabolism: 20, 15
- Tyrosine, Tryptophan, and Phenylalanine Metabolism: 18, 16
- Butanoate metabolism: 17, 12
- Murein Recycling: 17, 9
- Pyrimidine metabolism: 17, 5
- Folate Metabolism: 16, 15
- Transport, solvent extrusion: 16, 7
- Threonine and Lysine Metabolism: 16, 21
- Fatty Acid Metabolism: 16, 6
- Cofactor and Prosthetic Group Metabolism: 16, 19
- Cysteine Metabolism: 15, 15
- Glycine and Serine Metabolism: 14, 15
- Membrane Lipid Metabolism: 13, 9
- Amino acids and related molecules: 13, 12
- Citric Acid Cycle: 12, 12
- Pentose phosphate pathway: 12, 10
- Xenobiotic tolerance: 11, 3
- Nucleotides and nucleic acids: 10, 6
- ATP-driven transport: 10, 4
- Starch and sucrose metabolism: 10, 11
- Alanine and Aspartate Metabolism: 9, 10
- Murein Biosynthesis: 9, 5
- Central Metabolism: 8, 12
- Purine metabolism: 8, 5
- Polyprenyl Metabolism: 8, 4
- Glutamate metabolism: 8, 10
- Metabolite Repair: 8, 1
- Lysine biosynthesis: 7, 6
- Glycine, serine and threonine metabolism: 7, 9
- Fructose and mannose metabolism: 6, 4
- Folate biosynthesis: 6, 3
- NAD Metabolism: 6, 6
- Valine, leucine and isoleucine degradation: 6, 3
- Iron uptake and metabolism: 6, 4
- Lipid Metabolism: 6, 4
- Lipids: 5, 6
- Fatty Acid Degradation: 5, 6
- Nucleotides: 5, 2
- Nitrogen metabolism: 5, 4
- Methylglyoxal Metabolism: 5, 7
- Pyrimidine catabolism: 5, 2
- Fatty acid activation: 5, 5
- Carbohydrates and related molecules: 5, 4
- Anaplerotic Reactions: 5, 5
- Pentose and glucuronate interconversions: 4, 2
- Propanoate metabolism: 4, 2
- Selenoamino acid metabolism: 4, 3
- Transport, ABC system: 4, 5
- Alginate biosynthesis: 4, 2
- Aromatic Compound degradation: 4, 2
- Heavy Metal Tolerance: 4, 2
- Redox Metabolism: 4, 4
- Galactose metabolism: 4, 3
- Fatty acid synthesis: 4, 6
- Terpenoid backbone biosynthesis: 4, 3
- Xylan Metabolism: 4, 2
- Carbohydrate Metabolism: 3, 2
- Amino acid metabolism: Valine, Leucine and Isoleucine biosynthesis: 3, 2
- Riboflavin metabolism: 3, 4
- Energy Production and Conversion: 3, 3
- Purine metabolism (De novo): 3, 4
- Phenylalanine, tyrosine and tryptophan biosynthesis: 3, 2
- Secondary transporters: 3, 3
- Alternate Carbon and Nitrogen source, D Amino acids Metabolism: 3, 1
- Glyoxylate and dicarboxylate metabolism: 3, 4
- One carbon pool by folate: 3, 5
- Stickland Reaction: 3, 2
- Channel-type facilitator: 3, 6
- Cell Wall/Membrane/Envelope Metabolism: 3, 3
- TCA cycle: 3, 5
- Alternate Carbon: 2, 1
- Pantothenate and CoA biosynthesis: 2, 2
- Transport of unknown mechanism: 2, 0
- beta-Alanine metabolism: 2, 3
- Sulfur metabolism: 2, 1
- Nicotinate and nicotinamide metabolism: 2, 1
- ROS Detoxification: 2, 3
- Energy Metabolism: 2, 3
- Glucan Metabolism: 2, 2
- Mannan Metabolism: 2, 1
- Biomass and maintenance functions: 2, 2
- Gluconeogenesis: 2, 1
- Aminosugar metabolism: 2, 3
- Urea cycle and metabolism of amino groups: 1, 0
- PHB byosynthesis: 1, 1
- Aminosugars metabolism: 1, 0
- Alternate Carbon, Butanediol Metabolism: 1, 1
- Amino acid metabolism: Cysteine and Methionine metabolism: 1, 1
- IMP Biosynthesis: 1, 2
- Glycerolipid metabolism: 1, 3
- Ubiquinone Biosynthesis: 1, 1
- Cofactor and Prosthetic Group Biosynthesis, Pantothenate and CoA Biosynthesis: 1, 1
- Urea cycle/amino group metabolism: 1, 1
- Cell Envelope Biosynthesis, Cellulose Metabolism: 1, 1
- Other Amino Acid Metabolism: 1, 2
- Other function: 1, 1
- Membrane bioenergetics: 1, 2
- Cholesterol metabolism: 1, 3
- Putative Transporters: 1, 1
- Glyoxylate Metabolism: 1, 1
- Photorespiration/Glyoxylate Degredation: 1, 1
- Glutathione metabolism: 1, 2
- Teichoic acid biosynthesis: 1, 1
- Sulfite metabolism: 1, 0
- Citrate cycle (TCA cycle): 1, 1
- Fatty acid elongation: 1, 5
- Laminarine Metabolism: 1, 2
- Lysine metabolism: 1, 1
- Cofactor and Prosthetic Group Biosynthesis, Terpenoid backbone biosynthesis: 1, 1
- Inositol phosphate metabolism: 1, 0
- Cofactor biosynthesis: Folate biosynthesis: 1, 2
- Other: 1, 0
- NO3 transport: 1, 0
- Nitrite metabolism: 1, 1
- Ubiquinone and other terpenoid-quinone biosynthesis: 1, 0
- Vitamin B6 metabolism: 1, 0
- Aromatic Compounds Degradation, Phenylacetyl CoA Catabolom: 1, 0
- Vitamins and Cofactor Biosynthesis: 1, 1
- CoA Biosynthesis: 1, 1
- Translation: 1, 1
- PEP-dependent transporter: 1, 1
- Glycogen and sucrose metabolism: 1, 1
- Thiamine metabolism: 1, 0
- Tryptophan metabolism: 1, 2
- Peptidoglycan Metabolism: 1, 1

Biomass reaction Biomass reaction: 0.000223 10-Formyltetrahydrofolate + 0.513689 L-Alanine + 0.000223 S-Adenosyl-L-methionine + 0.295792 L-Arginine + 0.241055 L-Asparagine + 0.241055 L-Aspartate + 54.1248 ATP + 0.005205 Calcium + 0.005205 Chloride + 0.000576 Coenzyme A + 0.0001 Co2+ + 0.133508 CTP + 0.000709 Copper + 0.09158 L-Cysteine + 0.026166 DATP + 0.027017 DCTP + 0.027017 DGTP + 0.026166 DTTP + 0.000223 Flavin adenine dinucleotide oxidized + 0.006715 Fe2+ + 0.007808 Iron (Fe3+) + 0.26316 L-Glutamine + 0.26316 L-Glutamate + 0.612638 Glycine + 0.215096 GTP + 48.6015 H2O + 0.094738 L-Histidine + 0.290529 L-Isoleucine + 0.195193 Potassium + 0.450531 L-Leucine + 0.343161 L-Lysine + 0.153686 L-Methionine + 0.008675 Magnesium + 0.000223 5,10-Methylenetetrahydrofolate + 0.000691 Manganese + 0.0001 Menaquinol 8 + 0.001831 Nicotinamide adenine dinucleotide + 0.000447 Nicotinamide adenine dinucleotide phosphate + 0.185265 L-Phenylalanine + 0.221055 L-Proline + 0.000223 Pyridoxal 5'-phosphate + 0.000223 Riboflavin C17H20N4O6 + 0.215792 L-Serine + 0.004338 Sulfate + 0.000223 5,6,7,8-Tetrahydrofolate + 0.000223 Thiamine diphosphate + 0.253687 L-Threonine + 0.056843 L-Tryptophan + 0.137896 L-Tyrosine + 0.1 Undecaprenyl-diphospho-N-acetylmuramoyl-(N-acetylglucosamine)-L-ala-D-glu-meso-2,6-diaminopimeloyl-D-ala-D-ala + 0.144104 UTP + 0.423162 L-Valine + 0.000341 Zinc => 53.95 ADP + 53.95 H+ + 53.9457 Phosphate + 0.773903 Diphosphate